Vitamin B6 metabolism in Acinetobacter lwoffii CIP 70 31
Subsystem of AGORA2 Acinetobacter lwoffii CIP 70 31, a genome-scale metabolic model of Acinetobacter lwoffii CIP 70 31, version 2.01. It holds 15 reactions and 18 genes.

- D-Erythrose 4-phosphate + H2O + NAD+ <=> 4-Phospho-D-erythronate + 2 H+ + NADH in the cytosol. Erythrose 4-phosphate dehydrogenase (EC 1.2.1.72), encoded by 1217667.3.767.peg.
- 4-Phospho-D-erythronate + NAD+ <=> H+ + NADH + 2-Oxo-3-hydroxy-4-phosphobutanoate in the cytosol. Erythronate 4-phosphate (4per) dehydrogenase (EC 1.1.1.290), encoded by 1217667.3.1062_3.peg or 1217667.3.243_4.peg or 1217667.3.2712_4.peg or 1217667.3.3254_4.peg.
- L-glutamate + 2-Oxo-3-hydroxy-4-phosphobutanoate <=> 2-Oxoglutarate + O-Phospho-4-hydroxy-L-threonine in the cytosol. O-Phospho-4-hydroxy-L-threonine:2-oxoglutarate aminotransferase (EC 2.6.1.52), encoded by 1217667.3.1022.peg.
- H2O + O-Phospho-4-hydroxy-L-threonine => 4-Hydroxy-L-threonine + phosphate in the cytosol. 4-Hydroxy-L-threonine synthase (EC 4.2.3.1), encoded by thrC [WP_004281061.1] or F924_RS04635.
- NAD+ + O-Phospho-4-hydroxy-L-threonine <=> 2-Amino-3-oxo-4-phosphonooxybutyrate + H+ + NADH in the cytosol. NAD-dependent threonine 4-phosphate dehydrogenase (EC 1.1.1.262), encoded by 1217667.3.1344_6.peg.
- 2-Amino-3-oxo-4-phosphonooxybutyrate + H+ => 3-Amino-2-oxopropyl phosphate + CO2 in the cytosol. 4-hydroxythreonine-4-phosphate dehydrogenase (EC 1.1.1.262), encoded by F924_RS11560.
- 3-Amino-2-oxopropyl phosphate + 1-deoxy-D-xylulose 5-phosphate => 2 H2O + H+ + Pyridoxine 5-phosphate + phosphate in the cytosol. pyridoxine 5-phosphate synthase (EC 2.6.99.2), encoded by 1217667.3.946.peg.
- O2 + Pyridoxine 5-phosphate => Hydrogen peroxide + Pyridoxal 5-phosphate in the cytosol. Pyridoxine 5-Phosphate Oxidase (EC 1.4.3.5), encoded by 1217667.3.2421.peg.
- NAD+ + Pyridoxine 5-phosphate => H+ + NADH + Pyridoxal 5-phosphate in the cytosol. pyridoxine 5-phosphate oxidase (anaerboic (EC 1.4.3.5), no gene assigned.
- NAD+ + O-Phospho-4-hydroxy-L-threonine <=> 3-Amino-2-oxopropyl phosphate + CO2 + NADH in the cytosol. 4-(phosphonooxy)threonine:NAD oxidoreductase, encoded by F924_RS11560.
- Glyceraldehyde 3-phosphate + L-glutamine + D-ribulose 5-phosphate(2-) => L-glutamate + 3 H2O + H+ + phosphate + Pyridoxal 5-phosphate in the cytosol. Pyridoxine biosynthesis glutamine amidotransferase (EC 2.4.2.-), encoded by F924_RS14485.
- ATP + Pyridoxamine => ADP + H+ + Pyridoxamine 5-phosphate in the cytosol. Pyridoxamine Kinase (EC 2.7.1.35), encoded by WP_005105394.1 or F924_RS14285 or F924_RS17300.
- H2O + O2 + Pyridoxamine 5-phosphate => Hydrogen peroxide + Ammonium + Pyridoxal 5-phosphate in the cytosol. Pyridoxamine 5-Phosphate Oxidase (EC 1.4.3.5), encoded by F924_RS17045 or pdxH [WP_004647249.1].
- ATP + Pyridoxal => ADP + H+ + Pyridoxal 5-phosphate in the cytosol. Pyridoxal Kinase (EC 2.7.1.35), encoded by WP_005105394.1 or F924_RS14285 or F924_RS17300.
- ATP + Pyridoxine => ADP + H+ + Pyridoxine 5-phosphate in the cytosol. Pyridoxine Kinase (EC 2.7.1.35), encoded by F924_RS17300 or WP_005105394.1 or F924_RS14285.

Genes: thrC, F924_RS04635, F924_RS11560, 1217667.3.767.peg, 1217667.3.1022.peg, 1217667.3.2421.peg, 1217667.3.946.peg, 1217667.3.1062_3.peg, 1217667.3.243_4.peg, 1217667.3.2712_4.peg, 1217667.3.3254_4.peg, 1217667.3.1344_6.peg, F924_RS14485, F924_RS17045, pdxH, WP_005105394.1, F924_RS14285, F924_RS17300